Fatty Acid Degradation in Dialister sp. CAG:486
Subsystem of 1262870.0 (lanl/friendlyNets), a genome-scale metabolic model of Dialister sp. CAG:486. It holds 9 reactions and 3 genes.
The model file names no subsystems; reactions are grouped by the subsystem or pathway that their identifiers have in BiGG, VMH, KEGG or MetaCyc, so a group may be only a fragment of its pathway.

- FAD + Octanoyl-CoA + H+ <-> FADH2 + (2E)-Octenoyl-CoA in the cytosol. Octanoyl-CoA:oxygen 2-oxidoreductase (EC 1.3.3.6, 1.3.99.-, 1.3.99.13), encoded by CDA47036.1.
- (S)-3-Hydroxybutyryl-CoA + NAD <-> Acetoacetyl-CoA + NADH + H+ in the cytosol. (S)-3-Hydroxybutanoyl-CoA:NAD+ oxidoreductase (EC 1.1.1.211, 1.1.1.35), encoded by CDA46716.1.
- 2 Acetyl-CoA <-> CoA + Acetoacetyl-CoA in the cytosol. Acetyl-CoA:acetyl-CoA C-acetyltransferase (EC 2.3.1.9), encoded by CDA50516.1 or CDA50516.1.
- Lauroyl-CoA + FAD + H+ <-> (2E)-Dodecenoyl-CoA + FADH2 in the cytosol. Lauroyl-CoA:(acceptor) 2,3-oxidoreductase (EC 1.3.3.6, 1.3.99.-, 1.3.99.13), encoded by CDA47036.1.
- Decanoyl-CoA + FAD + H+ <-> FADH2 + (2E)-Decenoyl-CoA in the cytosol. Decanoyl-CoA:(acceptor) 2,3-oxidoreductase (EC 1.3.3.6, 1.3.99.-, 1.3.99.13), encoded by CDA47036.1.
- FAD + H+ + Palmitoyl-CoA <-> FADH2 + (2E)-Hexadecenoyl-CoA in the cytosol. Palmitoyl-CoA:oxygen 2-oxidoreductase (EC 1.3.3.6, 1.3.8.9, 1.3.99.-), encoded by CDA47036.1.
- FAD + H+ + Hexanoyl-CoA <-> (2E)-Hexenoyl-CoA + FADH2 in the cytosol. Hexanoyl-CoA:(acceptor) 2,3-oxidoreductase (EC 1.3.3.6, 1.3.8.1, 1.3.99.-), encoded by CDA47036.1.
- (S)-3-Hydroxybutyryl-CoA <-> H2O + Crotonyl-CoA in the cytosol. (S)-3-Hydroxybutanoyl-CoA hydro-lyase (EC 4.2.1.-, 4.2.1.17, 4.2.1.55), encoded by CDA46716.1.
- Crotonyl-CoA + FADH2 -> Butyryl-CoA + FAD + H+ in the cytosol. Butanoyl-CoA:oxygen 2-oxidoreductase (EC 1.3.3.6, 1.3.8.1, 1.3.99.-), encoded by CDA47036.1.

Genes: CDA47036.1, CDA46716.1, CDA50516.1